Ubiquinone and other terpenoid-quinone biosynthesis in [Clostridium] sp. CAG:169 (metagenomic species pangenome msp_0357)
Subsystem of Gut microbiome atlas model msp_0357, a genome-scale metabolic model of [Clostridium] sp. CAG:169 (metagenomic species pangenome msp_0357). It holds 6 reactions.
The model file names no subsystems; reactions are grouped by the subsystem or pathway that their identifiers have in BiGG, VMH, KEGG or MetaCyc, so a group may be only a fragment of its pathway.

- 2-Oxoglutarate + L-Tyrosine ⇌ L-Glutamate + p-hydroxyphenylpyruvate in the cytosol. L-Tyrosine:2-oxoglutarate aminotransferase (EC 2.6.1.1, 2.6.1.1, 2.6.1.9, 2.6.1.5, 2.6.1.57, 2.6.1.9), no gene assigned.
- H+ + 3-Octaprenyl-4-hydroxybenzoate → CO2 + 2-Octaprenylphenol in the cytosol. Octaprenyl-hydroxybenzoate decarboxylase (EC 4.1.1.-), no gene assigned.
- H2O + 1,4-Dihydroxy-2-naphthoyl-CoA → CoA + H+ + 1-4-Dihydroxy-2-naphthoate in the cytosol. rxn05023 (EC 3.1.2.-), no gene assigned.
- CO2 + 2-Polyprenylphenol ⇌ H+ + 4-Hydroxy-3-polyprenylbenzoate in the cytosol. rxn11642 (EC 4.1.1.-), no gene assigned.
- 2-Oxoglutarate + H+ + Isochorismate → CO2 + 2-Succinyl-5-enolpyruvyl-6-hydroxy-3-cyclohexene-1-carboxylate in the cytosol. 2-succinyl-5-enolpyruvyl-6-hydroxy-3-cyclohexene-1-carboxylate (EC 2.2.1.9), no gene assigned.
- 2-Succinyl-5-enolpyruvyl-6-hydroxy-3-cyclohexene-1-carboxylate → Pyruvate + SHCHC in the cytosol. 2-succinyl-6-hydroxy-2,4-cyclohexadiene-1-carboxylate synthase (EC 4.2.99.20), no gene assigned.